Cell Envelope Biosynthesis in Lactobacillus versmoldensis DSM 14857 KCTC 3814
Subsystem of EMBL GEMs Lactobacillus versmoldensis DSM 14857 KCTC 3814, a genome-scale metabolic model of Lactobacillus versmoldensis DSM 14857 KCTC 3814. It holds 56 reactions and 26 genes.
The model file names no subsystems; reactions are grouped by the subsystem or pathway that their identifiers have in BiGG, VMH, KEGG or MetaCyc, so a group may be only a fragment of its pathway.

1. D-alanine-D-alanine ligase (reversible) (ALAALAr), EC 6.3.2.4
   2 D-Alanine + ATP <-> ADP + D-Alanyl-D-alanine + H+ + Phosphate  (cytosol)
   Genes: WP_010625220.1

2. UDP-N-acetylmuramoyl-L-alanyl-D-glutamyl-meso-2,6-diaminopimeloyl-D-alanyl-D-alanine synthetase (UGMDDS), EC 6.3.2.10
   D-Alanyl-D-alanine + ATP + UDP-N-acetylmuramoyl-L-alanyl-D-gamma-glutamyl-meso-2,6-diaminopimelate -> ADP + H+ + Phosphate + UDP-N-acetylmuramoyl-L-alanyl-D-glutamyl-meso-2,6-diaminopimeloyl-D-alanyl-D-alanine  (cytosol)
   Genes: WP_010624970.1

3. Phospho-N-acetylmuramoyl-pentapeptide-transferase (meso-2,6-diaminopimelate) (PAPPT3), EC 2.7.8.13
   Undecaprenyl phosphate + UDP-N-acetylmuramoyl-L-alanyl-D-glutamyl-meso-2,6-diaminopimeloyl-D-alanyl-D-alanine -> Undecaprenyl-diphospho-N-acetylmuramoyl-L-alanyl-D-glutamyl-meso-2,6-diaminopimeloyl-D-alanyl-D-alanine + UMP  (cytosol)
   Genes: WP_010623871.1

4. UDP-N-acetylglucosamine-N-acetylmuramyl-(pentapeptide)pyrophosphoryl-undecaprenol N-acetylglucosamine transferase (UAGPT3), EC 2.4.1.227
   UDP-N-acetyl-D-glucosamine + Undecaprenyl-diphospho-N-acetylmuramoyl-L-alanyl-D-glutamyl-meso-2,6-diaminopimeloyl-D-alanyl-D-alanine -> H+ + Undecaprenyl-diphospho-N-acetylmuramoyl-(N-acetylglucosamine)-L-ala-D-glu-meso-2,6-diaminopimeloyl-D-ala-D-ala + UDP  (cytosol)
   Genes: WP_029508116.1

5. Ethanolamine ammonia-lyase (ETHAAL), EC 4.3.1.7
   Ethanolamine -> Acetaldehyde + Ammonium  (cytosol)

6. Fatty-acid-CoA thioesterase (tetradecanoate) (FACOAE140), EC 3.1.2.2
   H2O + Tetradecanoyl-CoA (n-C14:0CoA) -> CoA + H+ + Tetradecanoate (n-C14:0)  (cytosol)
   Genes: WP_010623790.1

7. Acyl-[acyl-carrier-protein] synthetase (n-C14:0) (AACPS1), EC 6.2.1.20
   Acyl carrier protein + ATP + Tetradecanoate (n-C14:0) -> AMP + Myristoyl-ACP (n-C14:0ACP) + Diphosphate  (cytosol)

8. 3-oxoacyl-[acyl-carrier-protein] synthase (n-C16:0) (3OAS160), EC 2.3.1.86
   H+ + Malonyl-[acyl-carrier protein] + Myristoyl-ACP (n-C14:0ACP) -> 3-Oxohexadecanoyl-[acyl-carrier protein] + Acyl carrier protein + CO2  (cytosol)

9. 3-oxoacyl-[acyl-carrier-protein] reductase (n-C16:0) (3OAR160), EC 2.3.1.86
   3-Oxohexadecanoyl-[acyl-carrier protein] + H+ + NADPH <-> R-3-hydroxypalmitoyl-[acyl-carrier protein] + NADP+  (cytosol)
   Genes: WP_010624267.1 or WP_010624284.1 or WP_010624571.1 or WP_010625058.1 or WP_010625345.1

10. 3-hydroxyacyl-[acyl-carrier-protein] dehydratase (n-C16:0) (3HAD160), EC 4.2.1.59
   R-3-hydroxypalmitoyl-[acyl-carrier protein] -> H2O + Trans-Hexadec-2-enoyl-[acyl-carrier protein]  (cytosol)

11. Enoyl-[acyl-carrier-protein] reductase (NADH) (n-C16:0) (EAR160x), EC 1.3.1.9
   H+ + NADH + Trans-Hexadec-2-enoyl-[acyl-carrier protein] -> NAD+ + Palmitoyl-ACP (n-C16:0ACP)  (cytosol)
   Genes: WP_010623791.1

12. 3-oxoacyl-[acyl-carrier-protein] synthase (n-C18:0) (3OAS180), EC 2.3.1.41
   H+ + Malonyl-[acyl-carrier protein] + Palmitoyl-ACP (n-C16:0ACP) -> 3-Oxooctadecanoyl-[acyl-carrier protein] + Acyl carrier protein + CO2  (cytosol)

13. 3-oxoacyl-[acyl-carrier-protein] reductase (n-C18:0) (3OAR180), EC 1.1.1.100
   3-Oxooctadecanoyl-[acyl-carrier protein] + H+ + NADPH <-> (R)-3-Hydroxyoctadecanoyl-[acyl-carrier protein] + NADP+  (cytosol)
   Genes: WP_010624267.1 or WP_010624284.1 or WP_010624571.1 or WP_010625058.1 or WP_010625345.1

14. 3-hydroxyacyl-[acyl-carrier-protein] dehydratase (n-C18:0) (3HAD180), EC 4.2.1.61
   (R)-3-Hydroxyoctadecanoyl-[acyl-carrier protein] -> H2O + Trans-octadec-2-enoyl-[acyl-carrier protein]  (cytosol)

15. Enoyl-[acyl-carrier-protein] reductase (NADH) (n-C18:0) (EAR180x), EC 1.3.1.9
   H+ + NADH + Trans-octadec-2-enoyl-[acyl-carrier protein] -> NAD+ + Octadecanoyl-ACP (n-C18:0ACP)  (cytosol)
   Genes: WP_010623791.1

16. Acyl-[acyl-carrier-protein] synthetase  (n-C16:0) (AACPS3), EC 6.2.1.20
   Acyl carrier protein + ATP + Hexadecanoate (n-C16:0) -> AMP + Palmitoyl-ACP (n-C16:0ACP) + Diphosphate  (cytosol)

17. Acyl-[acyl-carrier-protein] synthetase  (n-C16:1) (AACPS4)
   Acyl carrier protein + ATP + Hexadecenoate (n-C16:1) -> AMP + Cis-hexadec-9-enoyl-[acyl-carrier protein] (n-C16:1) + Diphosphate  (cytosol)

18. 3-oxoacyl-[acyl-carrier-protein] synthase (n-C18:1) (3OAS181), EC 2.3.1.179
   H+ + Cis-hexadec-9-enoyl-[acyl-carrier protein] (n-C16:1) + Malonyl-[acyl-carrier protein] -> 3-oxo-cis-vacc-11-enoyl-[acyl-carrier protein] + Acyl carrier protein + CO2  (cytosol)

19. 3-oxoacyl-[acyl-carrier-protein] reductase (n-C18:1) (3OAR181), EC 1.1.1.100
   3-oxo-cis-vacc-11-enoyl-[acyl-carrier protein] + H+ + NADPH -> (R)-3-hydroxy-cis-vacc-11-enoyl-[acyl-carrier protein] + NADP+  (cytosol)
   Genes: WP_010624267.1 or WP_010624284.1 or WP_010624571.1 or WP_010625058.1 or WP_010625345.1

20. 3-hydroxyacyl-[acyl-carrier-protein] dehydratase (n-C18:1) (3HAD181), EC 4.2.1.61
   (R)-3-hydroxy-cis-vacc-11-enoyl-[acyl-carrier protein] -> H2O + Trans-3-cis-11-vacceoyl-[acyl-carrier protein]  (cytosol)

21. Enoyl-[acyl-carrier-protein] reductase (NADH) (n-C18:1) (EAR181x), EC 1.3.1.9
   H+ + NADH + Trans-3-cis-11-vacceoyl-[acyl-carrier protein] -> NAD+ + Cis-octadec-11-enoyl-[acyl-carrier protein] (n-C18:1)  (cytosol)
   Genes: WP_010623791.1

22. Acyl-[acyl-carrier-protein] synthetase  (n-C18:1) (AACPS5)
   Acyl carrier protein + ATP + Octadecenoate (n-C18:1) -> AMP + Cis-octadec-11-enoyl-[acyl-carrier protein] (n-C18:1) + Diphosphate  (cytosol)

23. Acyl-[acyl-carrier-protein] synthetase  (n-C18:0) (AACPS6), EC 6.2.1.20
   Acyl carrier protein + ATP + Octadecanoate (n-C18:0) -> AMP + Octadecanoyl-ACP (n-C18:0ACP) + Diphosphate  (cytosol)

24. Acyl-[acyl-carrier-protein] synthetase  (n-C12:0) (AACPS7), EC 6.2.1.
   Acyl carrier protein + ATP + Dodecanoate (n-C12:0) -> AMP + Dodecanoyl-ACP (n-C12:0ACP) + Diphosphate  (cytosol)

25. 3-oxoacyl-[acyl-carrier-protein] synthase (n-C14:0) (3OAS140), EC 2.3.1.86
   Dodecanoyl-ACP (n-C12:0ACP) + H+ + Malonyl-[acyl-carrier protein] -> 3-Oxotetradecanoyl-[acyl-carrier protein] + Acyl carrier protein + CO2  (cytosol)

26. 3-oxoacyl-[acyl-carrier-protein] reductase (n-C14:0) (3OAR140), EC 2.3.1.86
   3-Oxotetradecanoyl-[acyl-carrier protein] + H+ + NADPH <-> (R)-3-Hydroxytetradecanoyl-[acyl-carrier protein] + NADP+  (cytosol)
   Genes: WP_010624267.1 or WP_010624284.1 or WP_010624571.1 or WP_010625058.1 or WP_010625345.1

27. 3-hydroxyacyl-[acyl-carrier-protein] dehydratase (n-C14:0) (3HAD140), EC 4.2.1.59
   (R)-3-Hydroxytetradecanoyl-[acyl-carrier protein] -> H2O + Trans-Tetradec-2-enoyl-[acyl-carrier protein]  (cytosol)

28. Enoyl-[acyl-carrier-protein] reductase (NADH) (n-C14:0) (EAR140x), EC 2.3.1.-
   H+ + NADH + Trans-Tetradec-2-enoyl-[acyl-carrier protein] -> Myristoyl-ACP (n-C14:0ACP) + NAD+  (cytosol)
   Genes: WP_010623791.1

29. Fatty-acid-CoA thioesterase (hexadecanoate) (FACOAE160), EC 3.1.2.22
   H2O + Palmitoyl-CoA (n-C16:0CoA) -> CoA + H+ + Hexadecanoate (n-C16:0)  (cytosol)
   Genes: WP_010623790.1

30. Fatty-acid-CoA ligase (tetradecenoate transport via vectoral Co-A coupling) (FACOAL141t2pp)
   ATP [cytosol] + CoA [cytosol] + H+ [periplasm] + Tetradecenoate (n-C14:1) [periplasm] -> AMP [cytosol] + H+ [cytosol] + Diphosphate [cytosol] + Tetradecenoyl-CoA (n-C14:1CoA) [cytosol]

31. Fatty-acid-CoA thioesterase (tetradecenoate) (FACOAE141)
   H2O + Tetradecenoyl-CoA (n-C14:1CoA) -> CoA + H+ + Tetradecenoate (n-C14:1)  (cytosol)

32. Fatty-acid-CoA ligase (hexadecenoate transport via vectoral Co-A coupling) (FACOAL161t2pp)
   ATP [cytosol] + CoA [cytosol] + H+ [periplasm] + Hexadecenoate (n-C16:1) [periplasm] -> AMP [cytosol] + H+ [cytosol] + Hexadecenoyl-CoA (n-C16:1CoA) [cytosol] + Diphosphate [cytosol]

33. Fatty-acid-CoA thioesterase (hexadecenoate) (FACOAE161)
   H2O + Hexadecenoyl-CoA (n-C16:1CoA) -> CoA + H+ + Hexadecenoate (n-C16:1)  (cytosol)
   Genes: WP_010623790.1

34. Glucosamine-1-phosphate N-acetyltransferase (G1PACT), EC 2.3.1.157
   Acetyl-CoA + D-Glucosamine 1-phosphate -> N-Acetyl-D-glucosamine 1-phosphate + CoA + H+  (cytosol)
   Genes: WP_010624984.1

35. UDP-N-acetylglucosamine diphosphorylase (UAGDP), EC 2.7.7.23
   N-Acetyl-D-glucosamine 1-phosphate + H+ + UTP -> Diphosphate + UDP-N-acetyl-D-glucosamine  (cytosol)
   Genes: WP_010624984.1

36. UDP-N-acetylglucosamine 1-carboxyvinyltransferase (UAGCVT), EC 2.5.1.7
   Phosphoenolpyruvate + UDP-N-acetyl-D-glucosamine -> Phosphate + UDP-N-acetyl-3-O-(1-carboxyvinyl)-D-glucosamine  (cytosol)
   Genes: WP_010623900.1 or WP_010624974.1

37. UDP-N-acetylenolpyruvoylglucosamine reductase (UAPGR), EC 1.3.1.98
   H+ + NADPH + UDP-N-acetyl-3-O-(1-carboxyvinyl)-D-glucosamine -> NADP+ + UDP-N-acetylmuramate  (cytosol)
   Genes: WP_010624191.1

38. UDP-N-acetylmuramoyl-L-alanine synthetase (UAMAS), EC 6.3.2.8
   L-Alanine + ATP + UDP-N-acetylmuramate -> ADP + H+ + Phosphate + UDP-N-acetylmuramoyl-L-alanine  (cytosol)
   Genes: WP_010623733.1

39. UDP-N-acetylmuramoyl-L-alanyl-D-glutamate synthetase (UAMAGS), EC 6.3.2.9
   ATP + D-Glutamate + UDP-N-acetylmuramoyl-L-alanine -> ADP + H+ + Phosphate + UDP-N-acetylmuramoyl-L-alanyl-D-glutamate  (cytosol)
   Genes: WP_010623870.1

40. UDP-N-acetylmuramoyl-L-alanyl-D-glutamyl-meso-2,6-diaminopimelate synthetase (UAAGDS), EC 6.3.2.13
   Meso-2,6-Diaminoheptanedioate + ATP + UDP-N-acetylmuramoyl-L-alanyl-D-glutamate -> ADP + H+ + Phosphate + UDP-N-acetylmuramoyl-L-alanyl-D-gamma-glutamyl-meso-2,6-diaminopimelate  (cytosol)
   Genes: WP_010623915.1 or WP_010625465.1

41. UTP-glucose-1-phosphate uridylyltransferase (irreversible) (GALUi), EC 2.7.7.9
   D-Glucose 1-phosphate + H+ + UTP -> Diphosphate + UDPglucose  (cytosol)
   Genes: WP_010624354.1

42. Glutamine-fructose-6-phosphate transaminase (GF6PTA), EC 2.6.1.16
   D-Fructose 6-phosphate + L-Glutamine -> D-Glucosamine 6-phosphate + L-Glutamate  (cytosol)
   Genes: WP_010624186.1

43. Phosphoglucosamine mutase (PGAMT), EC 5.4.2.10
   D-Glucosamine 1-phosphate <-> D-Glucosamine 6-phosphate  (cytosol)
   Genes: WP_056938070.1

44. Glutamate racemase (GLUR), EC 5.1.1.3
   D-Glutamate <-> L-Glutamate  (cytosol)
   Genes: WP_010624793.1

45. Murein D,D-carboxypeptidase (murein5p3p) (periplasm) (MDDCP5ex), EC 3.4.16.4
   H2O + Two linked disacharide pentapeptide and tripeptide murein units (uncrosslinked, middle of chain) -> D-Alanine + Two linked disacharide tetrapeptide and tripeptide murein units (uncrosslinked, middle of chain)  (extracellular space)
   Genes: WP_010625466.1

46. Murein polymerizing transglycosylase (MPTGex)
   2 Undecaprenyl-diphospho-N-acetylmuramoyl-(N-acetylglucosamine)-L-ala-D-glu-meso-2,6-diaminopimeloyl-D-ala-D-ala -> 2 H+ + Two linked disacharide pentapeptide murein units (uncrosslinked, middle of chain) + 2 Undecaprenyl diphosphate  (extracellular space)
   Genes: WP_010623747.1

47. Murein crosslinking transpeptidase 1A:(A2pm->D-ala) (periplasm) (MCTP1Aex)
   Two linked disacharide pentapeptide murein units (uncrosslinked, middle of chain) -> D-Alanine + Two disacharide linked murein units, pentapeptide crosslinked tetrapeptide (A2pm->D-ala) (middle of chain)  (extracellular space)
   Genes: WP_010623747.1

48. Murein D,D-carboxypeptidase (murein5px4p) (periplasm) (MDDCP1ex), EC 3.4.16.4
   H2O + Two disacharide linked murein units, pentapeptide crosslinked tetrapeptide (A2pm->D-ala) (middle of chain) -> D-Alanine + Two disacharide linked murein units, tetrapeptide corsslinked tetrapeptide (A2pm->D-ala) (middle of chain)  (extracellular space)
   Genes: WP_010625466.1

49. Murein crosslinking transpeptidase 1B:(A2pm->A2pm) (periplasm) (MCTP1Bex)
   Two linked disacharide pentapeptide murein units (uncrosslinked, middle of chain) -> D-Alanyl-D-alanine + Two disacharide linked murein units, pentapeptide corsslinked tripeptide (A2pm->A2pm) (middle of chain)  (extracellular space)
   Genes: WP_010623747.1

50. Murein D,D-carboxypeptidase (murein5p5p) (periplasm) (MDDCP3ex), EC 3.4.16.4
   H2O + Two linked disacharide pentapeptide murein units (uncrosslinked, middle of chain) -> D-Alanine + Two linked disacharide pentapeptide and tetrapeptide murein units (uncrosslinked, middle of chain)  (extracellular space)
   Genes: WP_010625466.1

51. Murein D,D-carboxypeptidase (murein5p4p) (periplasm) (MDDCP4ex), EC 3.4.16.4
   H2O + Two linked disacharide pentapeptide and tetrapeptide murein units (uncrosslinked, middle of chain) -> D-Alanine + Two linked disacharide tetrapeptide murein units (uncrosslinked, middle of chain)  (extracellular space)
   Genes: WP_010625466.1

52. Murein polymerizing transglycosylase 2 (three linked units) (MPTG2ex)
   Two linked disacharide pentapeptide murein units (uncrosslinked, middle of chain) + Undecaprenyl-diphospho-N-acetylmuramoyl-(N-acetylglucosamine)-L-ala-D-glu-meso-2,6-diaminopimeloyl-D-ala-D-ala -> H+ + Three linked disacharide pentapeptide murein units (uncrosslinked, middle of chain) + Undecaprenyl diphosphate  (extracellular space)
   Genes: WP_010623747.1

53. Murein crosslinking transpeptidase 1A:(A2pm->D-ala) (periplasm) (MCTP2Aex)
   Three linked disacharide pentapeptide murein units (uncrosslinked, middle of chain) -> 2 D-Alanine + Three disacharide linked murein units (pentapeptide crosslinked tetrapeptide (A2pm->D-ala) tetrapeptide corsslinked tetrapeptide (A2pm->D-ala)) (middle of chain)  (extracellular space)
   Genes: WP_010623747.1

54. Murein D,D-carboxypeptidase (murein5px4px4p) (periplasm) (MDDCP2ex), EC 3.4.16.4
   H2O + Three disacharide linked murein units (pentapeptide crosslinked tetrapeptide (A2pm->D-ala) tetrapeptide corsslinked tetrapeptide (A2pm->D-ala)) (middle of chain) -> D-Alanine + Three disacharide linked murein units (tetrapeptide crosslinked tetrapeptide (A2pm->D-ala) & tetrapeptide corsslinked tetrapeptide (A2pm->D-ala)) (middle of chain)  (extracellular space)
   Genes: WP_010625466.1

55. Undecaprenyl-diphosphatase (periplasm) (UDCPDPex)
   H2O + Undecaprenyl diphosphate -> H+ + Phosphate + Undecaprenyl phosphate  (extracellular space)
   Genes: WP_010624275.1

56. Undecaprenyl-diphosphatase (UDCPDP)
   H2O + Undecaprenyl diphosphate -> H+ + Phosphate + Undecaprenyl phosphate  (cytosol)
   Genes: WP_010624275.1

Genes: WP_010624267.1, WP_010624284.1, WP_010624571.1, WP_010625058.1, WP_010625345.1, WP_010625220.1, WP_010623791.1, WP_010623790.1, WP_010624984.1, WP_010624354.1, WP_010624186.1, WP_010624793.1, WP_010623747.1, WP_010625466.1, WP_010623871.1, WP_056938070.1, WP_010623915.1, WP_010625465.1, WP_010623900.1, WP_010624974.1, WP_029508116.1, WP_010623870.1, WP_010623733.1, WP_010624191.1, WP_010624275.1, WP_010624970.1